Glucosinolate biosynthesis in Bacteroides fragilis
Subsystem of 817.86 (emmamglass/PATHGENN), a genome-scale metabolic model of Bacteroides fragilis. It holds 6 reactions and 1 gene.
The model file names no subsystems; reactions are grouped by the subsystem or pathway that their identifiers have in BiGG, VMH, KEGG or MetaCyc, so a group may be only a fragment of its pathway.
The model names genes by KEGG entries, such as bfr:BF3447. These are probably homologs, not this organism's own genes.

- 2-(2'-Methylthio)ethylmalate <-> 3-(2'-Methylthio)ethylmalate in the cytosol. 2-(2'-methylthio)ethylmalate hydroxymutase (EC 5.4.4.-), encoded by bfr:BF3447.
- 2-(7'-Methylthio)heptylmalate <-> 3-(7'-Methylthio)heptylmalate in the cytosol. 2-(3'-methylthio)heptylmalate hydroxymutase (EC 5.4.4.-), encoded by bfr:BF3447.
- 2-(4'-Methylthio)butylmalate <-> 3-(4'-Methylthio)butylmalate in the cytosol. 2-(3'-methylthio)butylmalate hydroxymutase (EC 5.4.4.-), encoded by bfr:BF3447.
- 2-(5'-Methylthio)pentylmalate <-> 3-(5'-Methylthio)pentylmalate in the cytosol. 2-(3'-methylthio)pentylmalate hydroxymutase (EC 5.4.4.-), encoded by bfr:BF3447.
- 2-(6'-Methylthio)hexylmalate <-> 3-(6'-Methylthio)hexylmalate in the cytosol. 2-(3'-methylthio)hexylmalate hydroxymutase (EC 5.4.4.-), encoded by bfr:BF3447.
- 2-(3'-Methylthio)propylmalate <-> 3-(3'-Methylthio)propylmalate in the cytosol. 2-(3'-methylthio)propylmalate hydroxymutase (EC 5.4.4.-), encoded by bfr:BF3447.